Organism: Rattus norvegicus
Category: Metabolic

## Reactions
1. NADH + Dihydroxyacetone phosphate + Hydrogen Ion => NAD + Glycerol 3-phosphate; catalyst: Glycerol-3-phosphate dehydrogenase [NAD(+)], cytoplasmic (Gpd1l)
2. Octanoyl-CoA + Glycerol 3-phosphate => Coenzyme A + LPA(8:0/0:0); catalyst: Glycerol-3-phosphate acyltransferase 2, mitochondrial (Gpat2)
3. Transport: LPA(8:0/0:0) [Mitochondrial Outer Membrane] => LPA(8:0/0:0) [Endoplasmic Reticulum Membrane]
4. LPA(8:0/0:0) + Heptadecanoyl-CoA => Coenzyme A + PA(8:0/17:0); catalyst: 1-acylglycerol-3-phosphate O-acyltransferase 1
5. Water + PA(8:0/17:0) => Phosphate + DG(8:0/17:0/0:0); catalyst: Lipin 2
6. Isoeicosanoyl-CoA + DG(8:0/17:0/0:0) => Coenzyme A + TG(8:0/17:0/i-20:0); catalyst: Diacylglycerol O-acyltransferase (Dgat1)

## Linked pathways
Glycolysis via Dihydroxyacetone phosphate

## Proteins
Glycerol-3-phosphate dehydrogenase [NAD(+)] (Gpd1l, D3ZAP9); Glycerol-3-phosphate acyltransferase 2, mitochondrial (Gpat2, D3ZI76); 1-acylglycerol-3-phosphate O-acyltransferase 1; Lipin 2; Diacylglycerol O-acyltransferase 1 (Dgat1, Q9ERM3)

## Metabolites
Coenzyme A; DG(8:0/17:0/0:0); Dihydroxyacetone phosphate; Glycerol 3-phosphate; Heptadecanoyl-CoA; Hydrogen Ion; Isoeicosanoyl-CoA; LPA(8:0/0:0); NAD; NADH; Octanoyl-CoA; PA(8:0/17:0); Phosphate; TG(8:0/17:0/i-20:0); Water

## Summary
A triglyceride (TG, triacylglycerol, TAG, or triacylglyceride) is an ester derived from glycerol and three fatty acids. Triglycerides are the main constituents of body fat in humans and other animals, as well as vegetable fat. They are also present in the blood to enable the bidirectional transference of adipose fat and blood glucose from the liver, and are a major component of human skin oils (Wikipedia). De novo biosynthesis of triglycerides is also known as the phosphatidic acid pathway, and it is mainly associated with the liver and adipose tissue. All membrane-localized enzymes are coloured dark green in the image. First, dihydroxyacetone phosphate (or glycerone phosphate) from glycolysis is used by the cytosolic enzyme glycerol-3-phosphate dehydrogenase [NAD(+)] to synthesize sn-glycerol 3-phosphate. Second, the mitochondrial outer membrane enzyme glycerol-3-phosphate acyltransferase esterifies an acyl-group to the sn-1 position of sn-glycerol 3-phosphate to form 1-acyl-sn-glycerol 3-phosphate (lysophosphatidic acid or LPA). The next three steps are localized to the endoplasmic reticulum membrane. The enzyme 1-acyl-sn-glycerol-3-phosphate acyltransferase converts LPA into phosphatidic acid (1,2-diacyl-sn-glycerol 3-phosphate) by esterifying an acyl-group to the sn-2 position of the glycerol backbone. Next, magnesium-dependent phosphatidate phosphatase catalyzes the conversion of phosphatidic acid into diacylglycerol. Last, the enzyme diacylglycerol O-acyltransferase synthesizes triacylglycerol from diacylglycerol and a fatty acyl-CoA.

Pathway: De Novo Triacylglycerol Biosynthesis TG(8:0/17:0/i-20:0) (SMP0106457, PW107498)